Organism: Mus musculus
Category: Metabolite Pathway / Metabolic
Propagated by homology from SMP0031764

Summary:
A triglyceride (TG, triacylglycerol, TAG, or triacylglyceride) is an ester derived from glycerol and three fatty acids. Triglycerides are the main constituents of body fat in humans and other animals, as well as vegetable fat. They are also present in the blood to enable the bidirectional transference of adipose fat and blood glucose from the liver, and are a major component of human skin oils (Wikipedia). De novo biosynthesis of triglycerides is also known as the phosphatidic acid pathway, and it is mainly associated with the liver and adipose tissue. All membrane-localized enzymes are coloured dark green in the image. First, dihydroxyacetone phosphate (or glycerone phosphate) from glycolysis is used by the cytosolic enzyme glycerol-3-phosphate dehydrogenase [NAD(+)] to synthesize sn-glycerol 3-phosphate. Second, the mitochondrial outer membrane enzyme glycerol-3-phosphate acyltransferase esterifies an acyl-group to the sn-1 position of sn-glycerol 3-phosphate to form 1-acyl-sn-glycerol 3-phosphate (lysophosphatidic acid or LPA). The next three steps are localized to the endoplasmic reticulum membrane. The enzyme 1-acyl-sn-glycerol-3-phosphate acyltransferase converts LPA into phosphatidic acid (1,2-diacyl-sn-glycerol 3-phosphate) by esterifying an acyl-group to the sn-2 position of the glycerol backbone. Next, magnesium-dependent phosphatidate phosphatase catalyzes the conversion of phosphatidic acid into diacylglycerol. Last, the enzyme diacylglycerol O-acyltransferase synthesizes triacylglycerol from diacylglycerol and a fatty acyl-CoA.

Steps:
1. NADH + Dihydroxyacetone phosphate + Hydrogen Ion => NAD + Glycerol 3-phosphate; enzyme: Glycerol-3-phosphate dehydrogenase [NAD(+)], cytoplasmic (Gpd1)
2. Decanoyl-CoA + Glycerol 3-phosphate => Coenzyme A + LPA(10:0/0:0); enzyme: Glycerol-3-phosphate acyltransferase 1, mitochondrial (Gpam)
3. Transport: LPA(10:0/0:0) [Mitochondrial Outer Membrane] => LPA(10:0/0:0) [Endoplasmic Reticulum Membrane]
4. LPA(10:0/0:0) + Tetradecanoyl-CoA => Coenzyme A + PA(10:0/14:0); enzyme: 1-acyl-sn-glycerol-3-phosphate acyltransferase beta (Agpat2)
5. PA(10:0/14:0) + Water => DG(10:0/14:0/0:0) + Phosphate; enzyme: Phosphatidate phosphatase LPIN1 (Lpin1)
6. DG(10:0/14:0/0:0) + Isononadecanoyl-CoA => Coenzyme A + TG(10:0/14:0/i-19:0); enzyme: Diacylglycerol O-acyltransferase 1 (Dgat1)

Linked pathways:
Glycolysis via Dihydroxyacetone phosphate

Proteins:
Diacylglycerol O-acyltransferase 1 (Dgat1, Q9Z2A7); Glycerol-3-phosphate acyltransferase 1, mitochondrial (Gpam, Q61586); Phosphatidate phosphatase LPIN1 (Lpin1, Q91ZP3); 1-acyl-sn-glycerol-3-phosphate acyltransferase beta (Agpat2, Q8K3K7); Glycerol-3-phosphate dehydrogenase [NAD(+)], cytoplasmic (Gpd1, P13707)

Metabolites:
Coenzyme A; DG(10:0/14:0/0:0); Decanoyl-CoA; Dihydroxyacetone phosphate; Glycerol 3-phosphate; Hydrogen Ion; Isononadecanoyl-CoA; LPA(10:0/0:0); NAD; NADH; PA(10:0/14:0); Phosphate; TG(10:0/14:0/i-19:0); Tetradecanoyl-CoA; Water

References:
PMID 8944226, PMID 3027100, PMID 3755721, PMID 3015943, PMID 11792863, PMID 11138012, PMID 16141072

Pathway: De Novo Triacylglycerol Biosynthesis TG(10:0/14:0/i-19:0) (SMP0101303, PW102343)